Lipid Metabolism in an organism or community that the file does not name
Subsystem of YT_bin_42_pep (JianfengLiu1/Biohydrogen_GEMs_iMeta), a genome-scale metabolic model of an organism or community that the file does not name. It holds 5 reactions and 4 genes.
The model file names no subsystems; reactions are grouped by the subsystem or pathway that their identifiers have in BiGG, VMH, KEGG or MetaCyc, so a group may be only a fragment of its pathway.

reaction | equation | compartment | EC | gene rule | PMID
2-methylpropanoyl-CoA enzyme N6-dihydrolipoyllysine | Dihydrolipoamide + Isobutyryl-CoA <=> S-(2-Methylpropanoyl)-dihydrolipoamide + CoA + H+ | cytosol | - | YT_bin_42_GM001654 | -
Glycerate kinase | ATP + (R)-Glycerate => 3-Phospho-D-glycerate + ADP + H+ | cytosol | - | YT_bin_42_GM001401 | -
Glycerol kinase (reversible) | ATP + Glycerol => ADP + Glycerol 3-phosphate + H+ | cytosol | - | YT_bin_42_GM001574 | -
NAD diphosphatase, peroxisomal | H2O + NAD+ <=> AMP + NMN + 2 H+ | cytosol | - | YT_bin_42_GM000656 | -
Boundary reactions, extracellular space, both ways: D-Glucarate.

Genes: YT_bin_42_GM001654, YT_bin_42_GM001401, YT_bin_42_GM001574, YT_bin_42_GM000656